Rectum.out.p_ctg.gfa.seq.fa.len.circular.fa.179 (ParkinsonLab/ChickenGIT_modeling): L-asparagine biosynthesis III (tRNA-dependent)
Organism: an organism or community that the file does not name
5 reactions and 4 genes.

- H2O + L-Glutamine => NH3 + L-Glutamate in the cytosol. L-Glutamine amidohydrolase (EC 3.5.1.38, 3.5.1.2), no gene assigned.
- H2O + D-Glutamine => NH3 + D-Glutamate in the cytosol. D-Glutamine amidohydrolase (EC 3.5.1.38, 3.5.1.2), no gene assigned.
- ATP + L-Aspartate + tRNA(Asp) <=> PPi + H+ + AMP + L-Aspartyl-tRNA(Asp) in the cytosol. L-Aspartate:tRNA(Asp) ligase (AMP-forming) (EC 6.1.1.23), encoded by Rectum_out_p_ctg_gfa_seq_fa_len_circular_208841_210580 or Rectum_out_p_ctg_gfa_seq_fa_len_circular_792891_794615.
- ATP + L-Aspartate + tRNA(Asn) => PPi + H+ + AMP + Asp-tRNA(Asn) in the cytosol. L-Aspartate:tRNAAsn ligase (AMP-forming) (EC 6.1.1.23), encoded by Rectum_out_p_ctg_gfa_seq_fa_len_circular_208841_210580 or Rectum_out_p_ctg_gfa_seq_fa_len_circular_792891_794615.
- 2 H2O + ATP + L-Glutamine + Asp-tRNA(Asn) => Phosphate + 2 H+ + ADP + L-Glutamate + L-Asparagine + tRNA(Asn) in the cytosol. asparaginyl-tRNA synthase (glutamine-hydrolysing) (EC 6.3.5.6), encoded by Rectum_out_p_ctg_gfa_seq_fa_len_circular_205431_204019 and Rectum_out_p_ctg_gfa_seq_fa_len_circular_208176_206740.